AGORA2 Helicobacter pylori GAMchJs106B: Fatty acid synthesis
Organism: Helicobacter pylori GAMchJs106B
99 reactions and 6 genes.
Reactions are grouped by the subsystem they have in other AGORA2 strains.

1. 2-methylpropionyl-ACPmalonyl-[acyl-carrier-protein] C-acyltransferase (decarboxylating), EC 2.3.1.41
   2-methylpropionyl-ACP,isobutyryl-ACP + H+ + Malonyl-[acyl-carrier protein] => 4-methyl-3-oxo-pentanoyl-ACP + acyl carrier protein + CO2  (cytoplasm)
   Genes: HMPREF1431_RS09630 and HMPREF1431_RS03235
   MetaNetX MNXR47568

2. 4-methyl-3-oxo-pentanoyl-ACPNADP+ oxidoreductase, EC 1.1.1.100
   4-methyl-3-oxo-pentanoyl-ACP + H+ + NADPH <=> 4-methyl-3-hydroxy-pentanoyl-ACP + NADP+  (cytoplasm)
   Genes: HMPREF1431_RS05465 or HMPREF1431_RS03225
   MetaNetX MNXR27684

3. 3-methylbutanoyl-ACPmalonyl-[acyl-carrier-protein] C-acyltransferase (decarboxylating), EC 2.3.1.41
   3-methylbutanoyl-ACP,isovaleryl-ACP + H+ + Malonyl-[acyl-carrier protein] => 5-methyl-3-oxo-hexanoyl-ACP + acyl carrier protein + CO2  (cytoplasm)
   Genes: HMPREF1431_RS03235 and HMPREF1431_RS09630
   MetaNetX MNXR47561

4. 5-methyl-3-oxo-hexanoyl-ACPNADP+ oxidoreductase, EC 1.1.1.100
   5-methyl-3-oxo-hexanoyl-ACP + H+ + NADPH <=> 5-methyl-3-hydroxy-hexanoyl-ACP + NADP+  (cytoplasm)
   Genes: HMPREF1431_RS05465 or HMPREF1431_RS03225
   MetaNetX MNXR27659

5. 5-methyl-3-hydroxy-hexanoyl-ACP hydro-lyase, EC 4.2.1.59
   5-methyl-3-hydroxy-hexanoyl-ACP => 5-methyl-trans-hex-2-enoyl-ACP + H2O  (cytoplasm)
   MetaNetX MNXR27660

6. 5-methyl-trans-hex-2-enoyl-ACPNAD+ oxidoreductase (A-specific), EC 1.3.1.9
   5-methyl-trans-hex-2-enoyl-ACP + H+ + NADH => 5-methyl-hexanoyl-ACP + NAD+  (cytoplasm)
   Genes: HMPREF1431_RS09595
   MetaNetX MNXR27713

7. 5-methyl-hexanoyl-ACPmalonyl-[acyl-carrier-protein] C-acyltransferase (decarboxylating), EC 2.3.1.41
   5-methyl-hexanoyl-ACP + H+ + Malonyl-[acyl-carrier protein] => 7-methyl-3-oxo-octanoyl-ACP + acyl carrier protein + CO2  (cytoplasm)
   Genes: HMPREF1431_RS03235 and HMPREF1431_RS09630
   MetaNetX MNXR47562

8. 7-methyl-3-oxo-octanoyl-ACPNADP+ oxidoreductase, EC 1.1.1.100
   7-methyl-3-oxo-octanoyl-ACP + H+ + NADPH <=> 7-methyl-3-hydroxy-octanoyl-ACP + NADP+  (cytoplasm)
   Genes: HMPREF1431_RS05465 or HMPREF1431_RS03225
   MetaNetX MNXR27663

9. 7-methyl-3-hydroxy-octanoyl-ACP hydro-lyase, EC 4.2.1.59
   7-methyl-3-hydroxy-octanoyl-ACP => 7-methyl-trans-oct-2-enoyl-ACP + H2O  (cytoplasm)
   MetaNetX MNXR27664

10. 7-methyl-trans-oct-2-enoyl-ACPNAD+ oxidoreductase (A-specific), EC 1.3.1.9
   7-methyl-trans-oct-2-enoyl-ACP + H+ + NADH => 7-methyl-octanoyl-ACP + NAD+  (cytoplasm)
   Genes: HMPREF1431_RS09595
   MetaNetX MNXR27714

11. 7-methyl-octanoyl-ACPmalonyl-[acyl-carrier-protein] C-acyltransferase (decarboxylating), EC 2.3.1.41
   7-methyl-octanoyl-ACP + H+ + Malonyl-[acyl-carrier protein] => 9-methyl-3-oxo-decanoyl-ACP + acyl carrier protein + CO2  (cytoplasm)
   Genes: HMPREF1431_RS09630 and HMPREF1431_RS03235
   MetaNetX MNXR47563

12. 9-methyl-3-oxo-decanoyl-ACPNADP+ oxidoreductase, EC 1.1.1.100
   9-methyl-3-oxo-decanoyl-ACP + H+ + NADPH <=> 9-methyl-3-hydroxy-decanoyl-ACP + NADP+  (cytoplasm)
   Genes: HMPREF1431_RS03225 or HMPREF1431_RS05465
   MetaNetX MNXR27667

13. 9-methyl-3-hydroxy-decanoyl-ACP hydro-lyase, EC 4.2.1.59
   9-methyl-3-hydroxy-decanoyl-ACP => 9-methyl-trans-dec-2-enoyl-ACP + H2O  (cytoplasm)
   MetaNetX MNXR27668

14. 9-methyl-trans-dec-2-enoyl-ACPNAD+ oxidoreductase (A-specific), EC 1.3.1.9
   9-methyl-trans-dec-2-enoyl-ACP + H+ + NADH => 9-methyl-decanoyl-ACP + NAD+  (cytoplasm)
   Genes: HMPREF1431_RS09595
   MetaNetX MNXR27715

15. 9-methyl-decanoyl-ACPmalonyl-[acyl-carrier-protein] C-acyltransferase (decarboxylating), EC 2.3.1.41
   9-methyl-decanoyl-ACP + H+ + Malonyl-[acyl-carrier protein] => 11-methyl-3-oxo-dodecanoyl-ACP + acyl carrier protein + CO2  (cytoplasm)
   Genes: HMPREF1431_RS03235 and HMPREF1431_RS09630
   MetaNetX MNXR47564

16. 11-methyl-3-oxo-dodecanoyl-ACPNADP+ oxidoreductase, EC 1.1.1.100
   11-methyl-3-oxo-dodecanoyl-ACP + H+ + NADPH <=> 11-methyl-3-hydroxy-dodecanoyl-ACP + NADP+  (cytoplasm)
   Genes: HMPREF1431_RS03225 or HMPREF1431_RS05465
   MetaNetX MNXR27671

17. 11-methyl-3-hydroxy-dodecanoyl-ACP hydro-lyase, EC 4.2.1.59
   11-methyl-3-hydroxy-dodecanoyl-ACP => 11-methyl-trans-dodec-2-enoyl-ACP + H2O  (cytoplasm)
   MetaNetX MNXR27672

18. 11-methyl-trans-dodec-2-enoyl-ACPNAD+ oxidoreductase (A-specific), EC 1.3.1.9
   11-methyl-trans-dodec-2-enoyl-ACP + H+ + NADH => 11-methyl-dodecanoyl-ACP + NAD+  (cytoplasm)
   Genes: HMPREF1431_RS09595
   MetaNetX MNXR27716

19. 11-methyl-dodecanoyl-ACPmalonyl-[acyl-carrier-protein] C-acyltransferase (decarboxylating), EC 2.3.1.41
   11-methyl-dodecanoyl-ACP + H+ + Malonyl-[acyl-carrier protein] => 13-methyl-3-oxo-tetra-decanoyl-ACP + acyl carrier protein + CO2  (cytoplasm)
   Genes: HMPREF1431_RS03235 and HMPREF1431_RS09630
   MetaNetX MNXR47565

20. 13-methyl-3-oxo-tetra-decanoyl-ACPNADP+ oxidoreductase, EC 1.1.1.100
   13-methyl-3-oxo-tetra-decanoyl-ACP + H+ + NADPH <=> 13-methyl-3-hydroxy-tetra-decanoyl-ACP + NADP+  (cytoplasm)
   Genes: HMPREF1431_RS05465 or HMPREF1431_RS03225
   MetaNetX MNXR27675

21. 13-methyl-3-hydroxy-tetra-decanoyl-ACP hydro-lyase, EC 4.2.1.59
   13-methyl-3-hydroxy-tetra-decanoyl-ACP => 13-methyl-trans-tetra-dec-2-enoyl-ACP + H2O  (cytoplasm)
   MetaNetX MNXR27676

22. 13-methyl-trans-tetra-dec-2-enoyl-ACPNAD+ oxidoreductase (A-specific), EC 1.3.1.9
   13-methyl-trans-tetra-dec-2-enoyl-ACP + H+ + NADH => 13-methyl-tetra-decanoyl-ACP + NAD+  (cytoplasm)
   Genes: HMPREF1431_RS09595
   MetaNetX MNXR27717

23. 13-methyl-tetra-decanoyl-ACPmalonyl-[acyl-carrier-protein] C-acyltransferase (decarboxylating), EC 2.3.1.41
   13-methyl-tetra-decanoyl-ACP + H+ + Malonyl-[acyl-carrier protein] => 15-methyl-3-oxo-hexa-decanoyl-ACP + acyl carrier protein + CO2  (cytoplasm)
   Genes: HMPREF1431_RS09630 and HMPREF1431_RS03235
   MetaNetX MNXR47566

24. 15-methyl-3-oxo-hexa-decanoyl-ACPNADP+ oxidoreductase, EC 1.1.1.100
   15-methyl-3-oxo-hexa-decanoyl-ACP + H+ + NADPH <=> 15-methyl-3-hydroxy-hexa-decanoyl-ACP + NADP+  (cytoplasm)
   Genes: HMPREF1431_RS03225 or HMPREF1431_RS05465
   MetaNetX MNXR27679

25. 15-methyl-3-hydroxy-hexa-decanoyl-ACP hydro-lyase, EC 4.2.1.59
   15-methyl-3-hydroxy-hexa-decanoyl-ACP => 15-methyl-trans-hexa-dec-2-enoyl-ACP + H2O  (cytoplasm)
   MetaNetX MNXR27680

26. 15-methyl-trans-hexa-dec-2-enoyl-ACPNAD+ oxidoreductase (A-specific), EC 1.3.1.9
   15-methyl-trans-hexa-dec-2-enoyl-ACP + H+ + NADH => 15-methyl-hexa-decanoyl-ACP + NAD+  (cytoplasm)
   Genes: HMPREF1431_RS09595
   MetaNetX MNXR27718

27. 4-methyl-3-oxo-hexanoyl-ACPmalonyl-[acyl-carrier-protein] C-acyltransferase (decarboxylating), EC 2.3.1.41
   2-methylbutanoyl-ACP,2-methylbutyryl-ACP + H+ + Malonyl-[acyl-carrier protein] => 4-methyl-3-oxo-hexanoyl-ACP + acyl carrier protein + CO2  (cytoplasm)
   Genes: HMPREF1431_RS09630 and HMPREF1431_RS03235
   MetaNetX MNXR47554

28. 4-methyl-3-oxo-hexanoyl-ACPNADP+ oxidoreductase, EC 1.1.1.100
   4-methyl-3-oxo-hexanoyl-ACP + H+ + NADPH <=> 4-methyl-3-hydroxy-hexanoyl-ACP + NADP+  (cytoplasm)
   Genes: HMPREF1431_RS03225 or HMPREF1431_RS05465
   MetaNetX MNXR27634

29. 4-methyl-3-hydroxy-hexanoyl-ACP hydro-lyase, EC 4.2.1.59
   4-methyl-3-hydroxy-hexanoyl-ACP => 4-methyl-trans-hex-2-enoyl-ACP + H2O  (cytoplasm)
   MetaNetX MNXR27635

30. 4-methyl-trans-hex-2-enoyl-ACPNAD+ oxidoreductase (A-specific), EC 1.3.1.9
   4-methyl-trans-hex-2-enoyl-ACP + H+ + NADH => 4-methyl-hexanoyl-ACP + NAD+  (cytoplasm)
   Genes: HMPREF1431_RS09595
   MetaNetX MNXR27707

31. 4-methyl-hexanoyl-ACPmalonyl-[acyl-carrier-protein] C-acyltransferase (decarboxylating), EC 2.3.1.41
   4-methyl-hexanoyl-ACP + H+ + Malonyl-[acyl-carrier protein] => 6-methyl-3-oxo-octanoyl-ACP + acyl carrier protein + CO2  (cytoplasm)
   Genes: HMPREF1431_RS03235 and HMPREF1431_RS09630
   MetaNetX MNXR47555

32. 6-methyl-3-oxo-octanoyl-ACPNADP+ oxidoreductase, EC 1.1.1.100
   6-methyl-3-oxo-octanoyl-ACP + H+ + NADPH <=> 6-methyl-3-hydroxy-octanoyl-ACP + NADP+  (cytoplasm)
   Genes: HMPREF1431_RS03225 or HMPREF1431_RS05465
   MetaNetX MNXR27638

33. 6-methyl-3-hydroxy-octanoyl-ACP hydro-lyase, EC 4.2.1.59
   6-methyl-3-hydroxy-octanoyl-ACP => 6-methyl-trans-oct-2-enoyl-ACP + H2O  (cytoplasm)
   MetaNetX MNXR27639

34. 6-methyl-trans-oct-2-enoyl-ACPNAD+ oxidoreductase (A-specific), EC 1.3.1.9
   6-methyl-trans-oct-2-enoyl-ACP + H+ + NADH => 6-methyl-octanoyl-ACP + NAD+  (cytoplasm)
   Genes: HMPREF1431_RS09595
   MetaNetX MNXR27708

35. 6-methyl-octanoyl-ACPmalonyl-[acyl-carrier-protein] C-acyltransferase (decarboxylating), EC 2.3.1.41
   6-methyl-octanoyl-ACP + H+ + Malonyl-[acyl-carrier protein] => 8-methyl-3-oxo-decanoyl-ACP + acyl carrier protein + CO2  (cytoplasm)
   Genes: HMPREF1431_RS09630 and HMPREF1431_RS03235
   MetaNetX MNXR47556

36. 8-methyl-3-oxo-decanoyl-ACPNADP+ oxidoreductase, EC 1.1.1.100
   8-methyl-3-oxo-decanoyl-ACP + H+ + NADPH <=> 8-methyl-3-hydroxy-decanoyl-ACP + NADP+  (cytoplasm)
   Genes: HMPREF1431_RS05465 or HMPREF1431_RS03225
   MetaNetX MNXR27642

37. 8-methyl-3-hydroxy-decanoyl-ACP hydro-lyase, EC 4.2.1.59
   8-methyl-3-hydroxy-decanoyl-ACP => 8-methyl-trans-dec-2-enoyl-ACP + H2O  (cytoplasm)
   MetaNetX MNXR27643

38. 8-methyl-trans-dec-2-enoyl-ACPNAD+ oxidoreductase (A-specific), EC 1.3.1.9
   8-methyl-trans-dec-2-enoyl-ACP + H+ + NADH => 8-methyl-decanoyl-ACP + NAD+  (cytoplasm)
   Genes: HMPREF1431_RS09595
   MetaNetX MNXR27709

39. 8-methyl-decanoyl-ACPmalonyl-[acyl-carrier-protein] C-acyltransferase (decarboxylating), EC 2.3.1.41
   8-methyl-decanoyl-ACP + H+ + Malonyl-[acyl-carrier protein] => 10-methyl-3-oxo-dodecanoyl-ACP + acyl carrier protein + CO2  (cytoplasm)
   Genes: HMPREF1431_RS03235 and HMPREF1431_RS09630
   MetaNetX MNXR47557

40. 10-methyl-3-oxo-dodecanoyl-ACPNADP+ oxidoreductase, EC 1.1.1.100
   10-methyl-3-oxo-dodecanoyl-ACP + H+ + NADPH <=> 10-methyl-3-hydroxy-dodecanoyl-ACP + NADP+  (cytoplasm)
   Genes: HMPREF1431_RS05465 or HMPREF1431_RS03225
   MetaNetX MNXR27646

41. 10-methyl-3-hydroxy-dodecanoyl-ACP hydro-lyase, EC 4.2.1.59
   10-methyl-3-hydroxy-dodecanoyl-ACP => 10-methyl-trans-dodec-2-enoyl-ACP + H2O  (cytoplasm)
   MetaNetX MNXR27647

42. 10-methyl-trans-dodec-2-enoyl-ACPNAD+ oxidoreductase (A-specific), EC 1.3.1.9
   10-methyl-trans-dodec-2-enoyl-ACP + H+ + NADH => 10-methyl-dodecanoyl-ACP + NAD+  (cytoplasm)
   Genes: HMPREF1431_RS09595
   MetaNetX MNXR27710

43. 10-methyl-dodecanoyl-ACPmalonyl-[acyl-carrier-protein] C-acyltransferase (decarboxylating), EC 2.3.1.41
   10-methyl-dodecanoyl-ACP + H+ + Malonyl-[acyl-carrier protein] => 12-methyl-3-oxo-tetra-decanoyl-ACP + acyl carrier protein + CO2  (cytoplasm)
   Genes: HMPREF1431_RS03235 and HMPREF1431_RS09630
   MetaNetX MNXR47558

44. 12-methyl-3-oxo-tetra-decanoyl-ACPNADP+ oxidoreductase, EC 1.1.1.100
   12-methyl-3-oxo-tetra-decanoyl-ACP + H+ + NADPH <=> 12-methyl-3-hydroxy-tetra-decanoyl-ACP + NADP+  (cytoplasm)
   Genes: HMPREF1431_RS03225 or HMPREF1431_RS05465
   MetaNetX MNXR27650

45. 12-methyl-3-hydroxy-tetra-decanoyl-ACP hydro-lyase, EC 4.2.1.59
   12-methyl-3-hydroxy-tetra-decanoyl-ACP => 12-methyl-trans-tetra-dec-2-enoyl-ACP + H2O  (cytoplasm)
   MetaNetX MNXR27651

46. 12-methyl-trans-tetra-dec-2-enoyl-ACPNAD+ oxidoreductase (A-specific), EC 1.3.1.9
   12-methyl-trans-tetra-dec-2-enoyl-ACP + H+ + NADH => 12-methyl-tetra-decanoyl-ACP + NAD+  (cytoplasm)
   Genes: HMPREF1431_RS09595
   MetaNetX MNXR27711

47. 12-methyl-tetra-decanoyl-ACPmalonyl-[acyl-carrier-protein] C-acyltransferase (decarboxylating), EC 2.3.1.41
   12-methyl-tetra-decanoyl-ACP + H+ + Malonyl-[acyl-carrier protein] => 14-methyl-3-oxo-hexa-decanoyl-ACP + acyl carrier protein + CO2  (cytoplasm)
   Genes: HMPREF1431_RS03235 and HMPREF1431_RS09630
   MetaNetX MNXR47559

48. 14-methyl-3-oxo-hexa-decanoyl-ACPNADP+ oxidoreductase, EC 1.1.1.100
   14-methyl-3-oxo-hexa-decanoyl-ACP + H+ + NADPH <=> 14-methyl-3-hydroxy-hexa-decanoyl-ACP + NADP+  (cytoplasm)
   Genes: HMPREF1431_RS03225 or HMPREF1431_RS05465
   MetaNetX MNXR27654

49. 14-methyl-3-hydroxy-hexa-decanoyl-ACP hydro-lyase, EC 4.2.1.59
   14-methyl-3-hydroxy-hexa-decanoyl-ACP => 14-methyl-trans-hexa-dec-2-enoyl-ACP + H2O  (cytoplasm)
   MetaNetX MNXR27655

50. 14-methyl-trans-hexa-dec-2-enoyl-ACPNAD+ oxidoreductase (A-specific), EC 1.3.1.9
   14-methyl-trans-hexa-dec-2-enoyl-ACP + H+ + NADH => 14-methyl-hexa-decanoyl-ACP + NAD+  (cytoplasm)
   Genes: HMPREF1431_RS09595
   MetaNetX MNXR27712

51. 10-methyl-trans-undec-2-enoyl-ACPNAD+ oxidoreductase (A-specific), EC 1.3.1.9
   10-methyl-trans-undec-2-enoyl-ACP + H+ + NADH => 10-methyl-undecanoyl-ACP + NAD+  (cytoplasm)
   Genes: HMPREF1431_RS09595
   MetaNetX MNXR27722

52. 10-methyl-undecanoyl-ACPmalonyl-[acyl-carrier-protein] C-acyltransferase (decarboxylating), EC 2.3.1.41
   10-methyl-undecanoyl-ACP + H+ + Malonyl-[acyl-carrier protein] => 12-methyl-3-oxo-tridecanoyl-ACP + acyl carrier protein + CO2  (cytoplasm)
   Genes: HMPREF1431_RS09630 and HMPREF1431_RS03235
   MetaNetX MNXR47572

53. 12-methyl-3-oxo-tridecanoyl-ACPNADP+ oxidoreductase, EC 1.1.1.100
   12-methyl-3-oxo-tridecanoyl-ACP + H+ + NADPH <=> 12-methyl-3-hydroxy-tridecanoyl-ACP + NADP+  (cytoplasm)
   Genes: HMPREF1431_RS05465 or HMPREF1431_RS03225
   MetaNetX MNXR27700

54. 12-methyl-trans-tridec-2-enoyl-ACPNAD+ oxidoreductase (A-specific), EC 1.3.1.9
   12-methyl-trans-tridec-2-enoyl-ACP + H+ + NADH => 12-methyl-tridecanoyl-ACP + NAD+  (cytoplasm)
   Genes: HMPREF1431_RS09595
   MetaNetX MNXR27723

55. 12-methyl-tridecanoyl-ACPmalonyl-[acyl-carrier-protein] C-acyltransferase (decarboxylating), EC 2.3.1.41
   12-methyl-tridecanoyl-ACP + H+ + Malonyl-[acyl-carrier protein] => 14-methyl-3-oxo-pentadecanoyl-ACP + acyl carrier protein + CO2  (cytoplasm)
   Genes: HMPREF1431_RS03235 and HMPREF1431_RS09630
   MetaNetX MNXR47573

56. 14-methyl-3-oxo-pentadecanoyl-ACPNADP+ oxidoreductase, EC 1.1.1.100
   14-methyl-3-oxo-pentadecanoyl-ACP + H+ + NADPH <=> 14-methyl-3-hydroxy-pentadecanoyl-ACP + NADP+  (cytoplasm)
   Genes: HMPREF1431_RS03225 or HMPREF1431_RS05465
   MetaNetX MNXR27704

57. 14-methyl-trans-pentadec-2-enoyl-ACPNAD+ oxidoreductase (A-specific), EC 1.3.1.9
   14-methyl-trans-pentadec-2-enoyl-ACP + H+ + NADH => 14-methyl-pentadecanoyl-ACP + NAD+  (cytoplasm)
   Genes: HMPREF1431_RS09595
   MetaNetX MNXR27724

58. 4-methyl-trans-pent-2-enoyl-ACPNAD+ oxidoreductase (A-specific), EC 1.3.1.9
   4-methyl-trans-pent-2-enoyl-ACP + H+ + NADH => 4-methyl-pentanoyl-ACP + NAD+  (cytoplasm)
   Genes: HMPREF1431_RS09595
   MetaNetX MNXR27719

59. 4-methyl-pentanoyl-ACPmalonyl-[acyl-carrier-protein] C-acyltransferase (decarboxylating), EC 2.3.1.41
   4-methyl-pentanoyl-ACP + H+ + Malonyl-[acyl-carrier protein] => 6-methyl-3-oxo-heptanoyl-ACP + acyl carrier protein + CO2  (cytoplasm)
   Genes: HMPREF1431_RS09630 and HMPREF1431_RS03235
   MetaNetX MNXR47569

60. 6-methyl-3-oxo-heptanoyl-ACPNADP+ oxidoreductase, EC 1.1.1.100
   6-methyl-3-oxo-heptanoyl-ACP + H+ + NADPH <=> 6-methyl-3-hydroxy-heptanoyl-ACP + NADP+  (cytoplasm)
   Genes: HMPREF1431_RS05465 or HMPREF1431_RS03225
   MetaNetX MNXR27688

61. 6-methyl-trans-hept-2-enoyl-ACPNAD+ oxidoreductase (A-specific), EC 1.3.1.9
   6-methyl-trans-hept-2-enoyl-ACP + H+ + NADH => 6-methyl-heptanoyl-ACP + NAD+  (cytoplasm)
   Genes: HMPREF1431_RS09595
   MetaNetX MNXR27720

62. 6-methyl-heptanoyl-ACPmalonyl-[acyl-carrier-protein] C-acyltransferase (decarboxylating), EC 2.3.1.41
   6-methyl-heptanoyl-ACP + H+ + Malonyl-[acyl-carrier protein] => 8-methyl-3-oxo-nonanoyl-ACP + acyl carrier protein + CO2  (cytoplasm)
   Genes: HMPREF1431_RS09630 and HMPREF1431_RS03235
   MetaNetX MNXR47570

63. 8-methyl-3-oxo-nonanoyl-ACPNADP+ oxidoreductase, EC 1.1.1.100
   8-methyl-3-oxo-nonanoyl-ACP + H+ + NADPH <=> 8-methyl-3-hydroxy-nonanoyl-ACP + NADP+  (cytoplasm)
   Genes: HMPREF1431_RS03225 or HMPREF1431_RS05465
   MetaNetX MNXR27692

64. 8-methyl-trans-non-2-enoyl-ACPNAD+ oxidoreductase (A-specific), EC 1.3.1.9
   8-methyl-trans-non-2-enoyl-ACP + H+ + NADH => 8-methyl-nonanoyl-ACP + NAD+  (cytoplasm)
   Genes: HMPREF1431_RS09595
   MetaNetX MNXR27721

65. 8-methyl-nonanoyl-ACPmalonyl-[acyl-carrier-protein] C-acyltransferase (decarboxylating), EC 2.3.1.41
   8-methyl-nonanoyl-ACP + H+ + Malonyl-[acyl-carrier protein] => 10-methyl-3-oxo-undecanoyl-ACP + acyl carrier protein + CO2  (cytoplasm)
   Genes: HMPREF1431_RS03235 and HMPREF1431_RS09630
   MetaNetX MNXR47571

66. 10-methyl-3-oxo-undecanoyl-ACPNADP+ oxidoreductase, EC 1.1.1.100
   10-methyl-3-oxo-undecanoyl-ACP + H+ + NADPH <=> 10-methyl-3-hydroxy-undecanoyl-ACP + NADP+  (cytoplasm)
   Genes: HMPREF1431_RS03225 or HMPREF1431_RS05465
   MetaNetX MNXR27696

67. beta-ketoacyl-ACP synthase, EC 2.3.1.41
   Acetyl-ACP + H+ + Malonyl-[acyl-carrier protein] => acyl carrier protein + Acetoacetyl-ACP + CO2  (cytoplasm)
   Genes: HMPREF1431_RS09630 and HMPREF1431_RS03235
   MetaNetX MNXR83172

68. 3-oxoacyl-[acyl-carrier-protein] reductase (n-C4:0), EC 1.1.1.100
   Acetoacetyl-ACP + H+ + NADPH <=> (3R)-3-Hydroxyacyl-[acyl-carrier protein] + NADP+  (cytoplasm)
   Genes: HMPREF1431_RS05465 or HMPREF1431_RS03225 or WP_001970824.1
   MetaNetX MNXR74285

69. 3-hydroxyacyl-[acyl-carrier-protein] dehydratase (n-C4:0), EC 4.2.1.59
   (3R)-3-Hydroxyacyl-[acyl-carrier protein] => But-2-enoyl-[acyl-carrier protein] + H2O  (cytoplasm)
   MetaNetX MNXR71008

70. enoyl-[acyl-carrier-protein] reductase (NADH) (n-C4:0), EC 1.3.1.9
   But-2-enoyl-[acyl-carrier protein] + H+ + NADH => Butyryl-ACP (n-C4:0ACP) + NAD+  (cytoplasm)
   Genes: HMPREF1431_RS09595

71. 3-oxoacyl-[acyl-carrier-protein] synthase (n-C6:0), EC 2.3.1.41
   Butyryl-ACP (n-C4:0ACP) + H+ + Malonyl-[acyl-carrier protein] => 3-Oxohexanoyl-[acyl-carrier protein] + acyl carrier protein + CO2  (cytoplasm)
   Genes: HMPREF1431_RS03235 and HMPREF1431_RS09630
   MetaNetX MNXR81385

72. 3-oxoacyl-[acyl-carrier-protein] reductase (n-C6:0), EC 1.1.1.100
   3-Oxohexanoyl-[acyl-carrier protein] + H+ + NADPH <=> (R)-3-Hydroxyhexanoyl-[acyl-carrier protein] + NADP+  (cytoplasm)
   Genes: HMPREF1431_RS05465 or HMPREF1431_RS03225 or WP_001970824.1
   MetaNetX MNXR68190

73. 3-hydroxyacyl-[acyl-carrier-protein] dehydratase (n-C6:0), EC 4.2.1.59
   (R)-3-Hydroxyhexanoyl-[acyl-carrier protein] => H2O + trans-Hex-2-enoyl-[acyl-carrier protein]  (cytoplasm)
   MetaNetX MNXR68177

74. enoyl-[acyl-carrier-protein] reductase (NADH) (n-C6:0), EC 1.3.1.9
   H+ + NADH + trans-Hex-2-enoyl-[acyl-carrier protein] => Hexanoyl-ACP (n-C6:0ACP) + NAD+  (cytoplasm)
   Genes: HMPREF1431_RS09595
   MetaNetX MNXR68780

75. 3-oxoacyl-[acyl-carrier-protein] synthase (n-C8:0), EC 2.3.1.41
   H+ + Hexanoyl-ACP (n-C6:0ACP) + Malonyl-[acyl-carrier protein] => 3-Oxooctanoyl-[acyl-carrier protein] + acyl carrier protein + CO2  (cytoplasm)
   Genes: HMPREF1431_RS03235 and HMPREF1431_RS09630
   MetaNetX MNXR81386

76. 3-oxoacyl-[acyl-carrier-protein] reductase (n-C8:0), EC 1.1.1.100
   3-Oxooctanoyl-[acyl-carrier protein] + H+ + NADPH <=> (R)-3-Hydroxyoctanoyl-[acyl-carrier protein] + NADP+  (cytoplasm)
   Genes: HMPREF1431_RS03225 or HMPREF1431_RS05465 or WP_001970824.1
   MetaNetX MNXR68191

77. 3-hydroxyacyl-[acyl-carrier-protein] dehydratase (n-C8:0), EC 4.2.1.59
   (R)-3-Hydroxyoctanoyl-[acyl-carrier protein] => H2O + trans-Oct-2-enoyl-[acyl-carrier protein]  (cytoplasm)
   MetaNetX MNXR68178

78. enoyl-[acyl-carrier-protein] reductase (NADH) (n-C8:0), EC 1.3.1.9
   H+ + NADH + trans-Oct-2-enoyl-[acyl-carrier protein] => NAD+ + Octanoyl-ACP (n-C8:0ACP)  (cytoplasm)
   Genes: HMPREF1431_RS09595
   MetaNetX MNXR68782

79. 3-oxoacyl-[acyl-carrier-protein] synthase (n-C10:0), EC 2.3.1.41
   H+ + Malonyl-[acyl-carrier protein] + Octanoyl-ACP (n-C8:0ACP) => 3-Oxodecanoyl-[acyl-carrier protein] + acyl carrier protein + CO2  (cytoplasm)
   Genes: HMPREF1431_RS09630 and HMPREF1431_RS03235
   MetaNetX MNXR81380

80. 3-oxoacyl-[acyl-carrier-protein] reductase (n-C10:0), EC 1.1.1.100
   3-Oxodecanoyl-[acyl-carrier protein] + H+ + NADPH <=> (R)-3-Hydroxydecanoyl-[acyl-carrier protein] + NADP+  (cytoplasm)
   Genes: HMPREF1431_RS03225 or HMPREF1431_RS05465 or WP_001970824.1
   MetaNetX MNXR68183

81. 3-hydroxyacyl-[acyl-carrier-protein] dehydratase (n-C10:0), EC 4.2.1.59
   (R)-3-Hydroxydecanoyl-[acyl-carrier protein] => H2O + trans-Dec-2-enoyl-[acyl-carrier protein]  (cytoplasm)
   MetaNetX MNXR68167

82. enoyl-[acyl-carrier-protein] reductase (NADH) (n-C10:0), EC 1.3.1.9
   H+ + NADH + trans-Dec-2-enoyl-[acyl-carrier protein] => Decanoyl-ACP (n-C10:0ACP) + NAD+  (cytoplasm)
   Genes: HMPREF1431_RS09595
   MetaNetX MNXR68768

83. 3-oxoacyl-[acyl-carrier-protein] synthase (n-C12:0), EC 2.3.1.41
   Decanoyl-ACP (n-C10:0ACP) + H+ + Malonyl-[acyl-carrier protein] => 3-Oxododecanoyl-[acyl-carrier protein] + acyl carrier protein + CO2  (cytoplasm)
   Genes: HMPREF1431_RS03235 and HMPREF1431_RS09630
   MetaNetX MNXR81381

84. 3-oxoacyl-[acyl-carrier-protein] reductase (n-C12:0), EC 1.1.1.100
   3-Oxododecanoyl-[acyl-carrier protein] + H+ + NADPH <=> (R)-3-Hydroxydodecanoyl-[acyl-carrier protein] + NADP+  (cytoplasm)
   Genes: HMPREF1431_RS03225 or HMPREF1431_RS05465 or WP_001970824.1
   MetaNetX MNXR68184

85. 3-hydroxyacyl-[acyl-carrier-protein] dehydratase (n-C12:0), EC 4.2.1.59
   (R)-3-Hydroxydodecanoyl-[acyl-carrier protein] => H2O + trans-Dodec-2-enoyl-[acyl-carrier protein]  (cytoplasm)
   MetaNetX MNXR68168

86. enoyl-[acyl-carrier-protein] reductase (NADH) (n-C12:0), EC 1.3.1.9
   H+ + NADH + trans-Dodec-2-enoyl-[acyl-carrier protein] => Dodecanoyl-ACP (n-C12:0ACP) + NAD+  (cytoplasm)
   Genes: HMPREF1431_RS09595
   MetaNetX MNXR68770

87. 3-oxoacyl-[acyl-carrier-protein] synthase (n-C14:0), EC 2.3.1.41
   Dodecanoyl-ACP (n-C12:0ACP) + H+ + Malonyl-[acyl-carrier protein] => 3-Oxotetradecanoyl-[acyl-carrier protein] + acyl carrier protein + CO2  (cytoplasm)
   Genes: HMPREF1431_RS03235 and HMPREF1431_RS09630
   MetaNetX MNXR81382

88. 3-oxoacyl-[acyl-carrier-protein] reductase (n-C14:0), EC 1.1.1.100
   3-Oxotetradecanoyl-[acyl-carrier protein] + H+ + NADPH <=> (R)-3-Hydroxytetradecanoyl-[acyl-carrier protein] + NADP+  (cytoplasm)
   Genes: HMPREF1431_RS05465 or HMPREF1431_RS03225 or WP_001970824.1
   MetaNetX MNXR68185

89. 3-hydroxyacyl-[acyl-carrier-protein] dehydratase (n-C14:0), EC 4.2.1.59
   (R)-3-Hydroxytetradecanoyl-[acyl-carrier protein] => H2O + trans-Tetradec-2-enoyl-[acyl-carrier protein]  (cytoplasm)
   MetaNetX MNXR68170

90. enoyl-[acyl-carrier-protein] reductase (NADH) (n-C14:0), EC 1.3.1.9
   H+ + NADH + trans-Tetradec-2-enoyl-[acyl-carrier protein] => Myristoyl-ACP (n-C14:0ACP) + NAD+  (cytoplasm)
   Genes: HMPREF1431_RS09595
   MetaNetX MNXR68773

91. 3-oxoacyl-[acyl-carrier-protein] synthase (n-C16:0), EC 2.3.1.41
   H+ + Malonyl-[acyl-carrier protein] + Myristoyl-ACP (n-C14:0ACP) => 3-Oxohexadecanoyl-[acyl-carrier protein] + acyl carrier protein + CO2  (cytoplasm)
   Genes: HMPREF1431_RS09630 and HMPREF1431_RS03235
   MetaNetX MNXR81383

92. 3-oxoacyl-[acyl-carrier-protein] reductase (n-C16:0), EC 1.1.1.100
   3-Oxohexadecanoyl-[acyl-carrier protein] + H+ + NADPH <=> R-3-hydroxypalmitoyl-[acyl-carrier protein] + NADP+  (cytoplasm)
   Genes: HMPREF1431_RS03225 or HMPREF1431_RS05465 or WP_001970824.1
   MetaNetX MNXR68186

93. 3-hydroxyacyl-[acyl-carrier-protein] dehydratase (n-C16:0), EC 4.2.1.59
   R-3-hydroxypalmitoyl-[acyl-carrier protein] => H2O + trans-Hexadec-2-enoyl-[acyl-carrier protein]  (cytoplasm)
   MetaNetX MNXR68172

94. enoyl-[acyl-carrier-protein] reductase (NADH) (n-C16:0), EC 1.3.1.9
   H+ + NADH + trans-Hexadec-2-enoyl-[acyl-carrier protein] => NAD+ + Palmitoyl-ACP (n-C16:0ACP)  (cytoplasm)
   Genes: HMPREF1431_RS09595
   MetaNetX MNXR74372

95. 3-oxoacyl-[acyl-carrier-protein] synthase (n-C18:0), EC 2.3.1.41
   H+ + Malonyl-[acyl-carrier protein] + Palmitoyl-ACP (n-C16:0ACP) => 3-Oxooctadecanoyl-[acyl-carrier protein] + acyl carrier protein + CO2  (cytoplasm)
   Genes: HMPREF1431_RS09630 and HMPREF1431_RS03235
   MetaNetX MNXR79893

96. 3-oxoacyl-[acyl-carrier-protein] reductase (n-C18:0), EC 1.1.1.100
   3-Oxooctadecanoyl-[acyl-carrier protein] + H+ + NADPH <=> (R)-3-Hydroxyoctadecanoyl-[acyl-carrier protein] + NADP+  (cytoplasm)
   Genes: HMPREF1431_RS05465 or HMPREF1431_RS03225
   MetaNetX MNXR27735

97. 3-hydroxyacyl-[acyl-carrier-protein] dehydratase (n-C18:0), EC 4.2.1.59
   (R)-3-Hydroxyoctadecanoyl-[acyl-carrier protein] => H2O + trans-octadec-2-enoyl-[acyl-carrier protein]  (cytoplasm)
   MetaNetX MNXR27736

98. enoyl-[acyl-carrier-protein] reductase (NADH) (n-C18:0), EC 1.3.1.9
   H+ + NADH + trans-octadec-2-enoyl-[acyl-carrier protein] => NAD+ + Octadecanoyl-ACP (n-C18:0ACP)  (cytoplasm)
   Genes: HMPREF1431_RS09595
   MetaNetX MNXR27738

99. Fatty Acid Synthase Polyunsaturated Fatty Acid Biosynthesis, EC 2.3.1.85
   3-Oxostearoyl-ACP + H+ + NADPH => 3-Hydroxystearoyl-ACP + NADP+  (cytoplasm)
   Genes: WP_001970824.1
   MetaNetX MNXR68187

Genes: HMPREF1431_RS03225, HMPREF1431_RS05465, WP_001970824.1, HMPREF1431_RS09630, HMPREF1431_RS03235, HMPREF1431_RS09595